One subsystem of model_Cparapsilosis_Clean (Jeong-Ih-Shin/polymicrobial-otitis-gem), a genome-scale metabolic model of an organism or community that the file does not name: 21 reactions and 16 genes.

- C00222_3-Oxopropanoate + C00010_CoA + C00003_NAD+ ⇌ C00024_Acetyl-CoA + C00004_NADH + C00080_H+ + C00011 in the cytoplasmic. 3-Oxopropanoate + CoA + NAD+ <=> Acetyl-CoA + CO2 + NADH + H+ (EC 1.2.1.18), encoded by CPAR2_500880.
- C05981_Phosphatidylinositol-3,4,5-trisphosphate + C00001 ⇌ C04637_1-Phosphatidyl-D-myo-inositol 4,5-bisphosphate + C00009_Orthophosphate in the mitochondria. Phosphatidylinositol-3,4,5-trisphosphate + H2O <=> 1-Phosphatidyl-D-myo-inositol 4,5-bisphosphate + Orthophosphate (EC 3.1.3.67), encoded by CPAR2_703100.
- C05981_Phosphatidylinositol-3,4,5-trisphosphate + C00001 ⇌ C11554_1-Phosphatidyl-1D-myo-inositol 3,4-bisphosphate + C00009_Orthophosphate in the mitochondria. Phosphatidylinositol-3,4,5-trisphosphate + H2O <=> 1-Phosphatidyl-1D-myo-inositol 3,4-bisphosphate + Orthophosphate (EC 3.1.3.36), encoded by CPAR2_703270 or CPAR2_806640.
- C04637_1-Phosphatidyl-D-myo-inositol 4,5-bisphosphate + C00001 ⇌ C01277_1-Phosphatidyl-1D-myo-inositol 4-phosphate + C00009_Orthophosphate in the mitochondria. 1-Phosphatidyl-D-myo-inositol 4,5-bisphosphate + H2O <=> 1-Phosphatidyl-1D-myo-inositol 4-phosphate + Orthophosphate (EC 3.1.3.36), encoded by CPAR2_806640 or CPAR2_703270.
- C00222_3-Oxopropanoate + C00010_CoA + C00006_NADP+ → C00024_Acetyl-CoA + C00005_NADPH + C00080_H+ + C00011 in the cytoplasmic. 3-Oxopropanoate + CoA + NADP+ => Acetyl-CoA + CO2 + NADPH + H+ (EC 1.2.1.18), encoded by CPAR2_500880.
- C00118_D-Glyceraldehyde 3-phosphate ⇌ C00111_Glycerone phosphate in the cytoplasmic. D-Glyceraldehyde 3-phosphate <=> Glycerone phosphate (EC 2.4.1.205), no gene assigned.
- C00092_D-Glucose 6-phosphate ⇌ C04006_1D-myo-Inositol 3-phosphate in the cytoplasmic. D-Glucose 6-phosphate <=> 1D-myo-Inositol 3-phosphate (EC 5.5.1.4), encoded by CPAR2_200650.
- C04006_1D-myo-Inositol 3-phosphate + C00001 → C00009_Orthophosphate + C00137_myo-Inositol in the cytoplasmic. 1D-myo-Inositol 3-phosphate + H2O => myo-Inositol + Orthophosphate (EC 3.1.3.25), no gene assigned.
- C11556_1-Phosphatidyl-1D-myo-inositol 3,5-bisphosphate + C00001 ⇌ C11557_1-Phosphatidyl-1D-myo-inositol 5-phosphate + C00009_Orthophosphate in the cytoplasmic. 1-Phosphatidyl-1D-myo-inositol 3,5-bisphosphate + H2O <=> 1-Phosphatidyl-1D-myo-inositol 5-phosphate + Orthophosphate (EC 3.1.3.95), encoded by CPAR2_805270.
- C04637_1-Phosphatidyl-D-myo-inositol 4,5-bisphosphate + C00001 ⇌ C00009_Orthophosphate + C01277_1-Phosphatidyl-1D-myo-inositol 4-phosphate in the cytoplasmic. 1-Phosphatidyl-D-myo-inositol 4,5-bisphosphate + H2O <=> 1-Phosphatidyl-1D-myo-inositol 4-phosphate + Orthophosphate (EC 3.1.3.36), encoded by CPAR2_806640 or CPAR2_703270.
- C05981_Phosphatidylinositol-3,4,5-trisphosphate + C00001 ⇌ C00009_Orthophosphate + C11554_1-Phosphatidyl-1D-myo-inositol 3,4-bisphosphate in the cytoplasmic. Phosphatidylinositol-3,4,5-trisphosphate + H2O <=> 1-Phosphatidyl-1D-myo-inositol 3,4-bisphosphate + Orthophosphate (EC 3.1.3.86, 3.1.3.36), encoded by CPAR2_806640 or CPAR2_703270.
- C01194_1-Phosphatidyl-D-myo-inositol + C00002_ATP ⇌ C00008_ADP + C01277_1-Phosphatidyl-1D-myo-inositol 4-phosphate in the cytoplasmic. ATP + 1-Phosphatidyl-D-myo-inositol <=> ADP + 1-Phosphatidyl-1D-myo-inositol 4-phosphate (EC 2.7.1.67), encoded by CPAR2_303580 or CPAR2_204320.
- C00008_ADP + C01204_Phytic acid ⇌ C01284_1D-myo-Inositol 1,3,4,5,6-pentakisphosphate + C00002_ATP in the cytoplasmic. Phytic acid + ADP <=> 1D-myo-Inositol 1,3,4,5,6-pentakisphosphate + ATP (EC 2.7.1.158), encoded by CPAR2_301970.
- C00002_ATP + C01277_1-Phosphatidyl-1D-myo-inositol 4-phosphate → C04637_1-Phosphatidyl-D-myo-inositol 4,5-bisphosphate + C00008_ADP in the cytoplasmic. ATP + 1-Phosphatidyl-1D-myo-inositol 4-phosphate => ADP + 1-Phosphatidyl-D-myo-inositol 4,5-bisphosphate (EC 2.7.1.68), encoded by CPAR2_101960.
- C04637_1-Phosphatidyl-D-myo-inositol 4,5-bisphosphate + C00001 ⇌ C01245_D-myo-Inositol 1,4,5-trisphosphate + C00641_1,2-Diacyl-sn-glycerol in the cytoplasmic. 1-Phosphatidyl-D-myo-inositol 4,5-bisphosphate + H2O <=> D-myo-Inositol 1,4,5-trisphosphate + 1,2-Diacyl-sn-glycerol (EC 3.1.4.11), encoded by CPAR2_703350 or CPAR2_703180.
- C01194_1-Phosphatidyl-D-myo-inositol + C00001 ⇌ C01177_Inositol 1-phosphate + C00641_1,2-Diacyl-sn-glycerol in the cytoplasmic. 1-Phosphatidyl-D-myo-inositol + H2O <=> Inositol 1-phosphate + 1,2-Diacyl-sn-glycerol (EC 3.1.4.11, 4.6.1.13, 3.1.4.3), encoded by CPAR2_703350 or CPAR2_703180.
- C00002_ATP + C04549_1-Phosphatidyl-1D-myo-inositol 3-phosphate → C11556_1-Phosphatidyl-1D-myo-inositol 3,5-bisphosphate + C00008_ADP in the cytoplasmic. ATP + 1-Phosphatidyl-1D-myo-inositol 3-phosphate => ADP + 1-Phosphatidyl-1D-myo-inositol 3,5-bisphosphate (EC 2.7.1.150), encoded by CPAR2_211930.
- C01194_1-Phosphatidyl-D-myo-inositol + C00002_ATP → C00008_ADP + C04549_1-Phosphatidyl-1D-myo-inositol 3-phosphate in the cytoplasmic. ATP + 1-Phosphatidyl-D-myo-inositol => ADP + 1-Phosphatidyl-1D-myo-inositol 3-phosphate (EC 2.7.1.137, 2.7.1.154), encoded by CPAR2_206880.
- C04549_1-Phosphatidyl-1D-myo-inositol 3-phosphate + C00001 → C01194_1-Phosphatidyl-D-myo-inositol + C00009_Orthophosphate in the cytoplasmic. 1-Phosphatidyl-1D-myo-inositol 3-phosphate + H2O => 1-Phosphatidyl-D-myo-inositol + Orthophosphate (EC 3.1.3.64), encoded by CPAR2_805270.
- C00007_Oxygen + C00137_myo-Inositol → C00191_D-Glucuronate + C00001 in the cytoplasmic. myo-Inositol + Oxygen => D-Glucuronate + H2O (EC 1.13.99.1), encoded by CPAR2_502150.
- C00269_CDP-diacylglycerol + C00137_myo-Inositol → C01194_1-Phosphatidyl-D-myo-inositol + C00055_CMP in the cytoplasmic. CDP-diacylglycerol + myo-Inositol => CMP + 1-Phosphatidyl-D-myo-inositol (EC 2.7.8.11), encoded by CPAR2_500260.

Subsystem: Inositol phosphate metabolism